One subsystem of MegaModel for ASV00004 from 2 GCFs (ModelSEED/ProjectNotebooks), a genome-scale metabolic model of an organism or community that the file does not name: 38 reactions and 9 genes.
The model file names no subsystems; reactions are grouped by the subsystem or pathway that their identifiers have in BiGG, VMH, KEGG or MetaCyc, so a group may be only a fragment of its pathway.

- N-Acetyl-beta-D-mannosaminyl-1,4-N-acetyl-D- glucosaminyldiphosphoundecaprenol + 45 CDPglycerol ⇌ 45 CMP + 45 H+ + Prenol-45n teichoic acid in the cytosol. CDP-glycerol polyglycerophosphate glycerophosphotransferase, no gene assigned.
- Prenol-45n teichoic acid + 45 D-alanine + 45 ATP → Prenol-45n teichoic acid-alanine substituted + 45 AMP + 45 H2O + 45 Diphosphate in the cytosol. D-alanine-polyphosphoribitol ligase, encoded by g.3735.peg.1109 and g.3735.peg.1131 and g.3735.peg.1281 and g.3735.peg.1157.
- Peptidoglycan polymer (n-1 subunits) + Prenol-45n teichoic acid-alanine substituted ⇌ glycerol teichoic acid (n=45), linked, D-ala substituted + Undecaprenyl phosphate in the cytosol. Teichoic acid D-alanine substituted export, no gene assigned.
- Peptidoglycan polymer (n-1 subunits) + Prenol-45n teichoic acid-glucose substituted ⇌ glycerol teichoic acid (n=45), linked, glucose substituted + Undecaprenyl phosphate in the cytosol. Teichoic acid glucose substituted export, no gene assigned.
- Peptidoglycan polymer (n-1 subunits) + Prenol-45n teichoic acid ⇌ glycerol teichoic acid (n=45), linked, unsubstituted + Undecaprenyl phosphate in the cytosol. Teichoic acid unsubstituted export, no gene assigned.
- Prenol-45n teichoic acid + 45 UDPglucose ⇌ Prenol-45n teichoic acid-glucose substituted + 45 H+ + 45 UDP in the cytosol. Polyglycerol-phosphate alpha-glucosyltransferase, no gene assigned.
- Glycerol 3-phosphate + fa6coa,Iso-C16:0 CoA Isohexadecanoyl-CoA ⇌ 1-hexadecanoyl-sn-glycerol 3-phosphate + CoA in the cytosol. Hexadecanoyl(palmitoyl)-glycerol-3-phosphate O-acyltransferase, encoded by g.3735.peg.1728 and g.3735.peg.1723.
- 1,2-Diisoheptadecanoyl-sn-glycerol + UDPglucose ⇌ H+ + Monoglucosyl-1,2 diisoheptadecanoylglycerol + UDP in the cytosol. isoheptadecanoyl-UDP-glucosyltransferase (monoglucosyl), no gene assigned.
- Monoglucosyl-1,2 diisoheptadecanoylglycerol + UDPglucose ⇌ Diglucosyl-1,2 diisoheptadecanoylglycerol + H+ + UDP in the cytosol. isoheptadecanoyl-UDP-glucosyltransferase (diglucosyl), no gene assigned.
- 24 CDPglycerol + Diglucosyl-1,2 diisoheptadecanoylglycerol ⇌ Isoheptadecanoyllipoteichoic acid (n=24), linked, unsubstituted + 24 CMP + 24 H+ in the cytosol. isoheptadecanoyl-lipoteichoic acid synthesis (n=24), linked, unsubstituted (EC 2.7.8.12), no gene assigned.
- Isoheptadecanoyllipoteichoic acid (n=24), linked, unsubstituted + 24 UDPglucose ⇌ Isoheptadecanoyllipoteichoic acid (n=24), linked, glucose substituted + 24 H+ + 24 UDP in the cytosol. Isoheptadecanoyl-lipoteichoic acid synthesis n=24 linked glucose substituted, no gene assigned.
- 24 D-alanine + 24 ATP + Isoheptadecanoyllipoteichoic acid (n=24), linked, unsubstituted → Isoheptadecanoyllipoteichoic acid (n=24), linked, D-alanine substituted + 24 AMP + 24 H2O + 24 Diphosphate in the cytosol. Isoheptadecanoyl-lipoteichoic acid synthesis n=24 unlinked D-alanine substituted, encoded by g.3735.peg.1157.
- Isoheptadecanoyllipoteichoic acid (n=24), linked, unsubstituted + 24 UDP-N-acetyl-alpha-D-glucosamine(2-) ⇌ Isoheptadecanoyllipoteichoic acid (n=24), linked, N-acetyl-D-glucosamine + 24 H+ + 24 UDP in the cytosol. isoheptadecanoyl-lipoteichoic acid synthesis (n=24), linked, N-acetylglucosamine substituted (EC 2.7.8.-), encoded by g.3735.peg.245.
- Peptidoglycan polymer (n-1 subunits) + H+ + Undecaprenyl-diphospho-N-acetylmuramoyl-(N-acetylglucosamine)-L-ala-D-glu-meso-2,6-diaminopimeloyl-D-ala-D-ala → Peptidoglycan polymer (n subunits) + Undecaprenyl diphosphate + CO2 in the cytosol. Peptidoglycan subunit synthesis, encoded by g.3735.peg.793 or g.3735.peg.1278.
- 1,2-Diacyl-sn-glycerol (dioctadecanoyl, n-C18:0) + UDPglucose → H+ + Monoglucosyl-1,2 distearoylglycerol + UDP in the cytosol. Stearoyl-UDP-glucosyltransferase monoglucosyl, no gene assigned.
- Monoglucosyl-1,2 distearoylglycerol + UDPglucose → Diglucosyl-1,2 distearoylglycerol + H+ + UDP in the cytosol. Stearoyl-UDP-glucosyltransferase diglucosyl, no gene assigned.
- 24 CDPglycerol + Diglucosyl-1,2 distearoylglycerol ⇌ Stearoyllipoteichoic acid (n=24), linked, unsubstituted + 24 CMP + 24 H+ in the cytosol. stearoyl-lipoteichoic acid synthesis (n=24), linked, unsubstituted (EC 2.7.8.12), no gene assigned.
- Stearoyllipoteichoic acid (n=24), linked, unsubstituted + 24 UDPglucose ⇌ Stearoyllipoteichoic acid (n=24), linked, glucose substituted + 24 H+ + 24 UDP in the cytosol. Stearoyl-lipoteichoic acsd synthesis n=24 linked glucose substituted, no gene assigned.
- 24 D-alanine + 24 ATP + Stearoyllipoteichoic acid (n=24), linked, unsubstituted → Stearoyllipoteichoic acid (n=24), linked, D-alanine substituted + 24 AMP + 24 H2O + 24 Diphosphate in the cytosol. Stearoyl-lipoteichoic acid synthesis n=24 unlinked D-alanine substituted, encoded by g.3735.peg.1157.
- Stearoyllipoteichoic acid (n=24), linked, unsubstituted + 24 UDP-N-acetyl-alpha-D-glucosamine(2-) ⇌ Stearoyllipoteichoic acid (n=24), linked, N-acetyl-D-glucosamine + 24 H+ + 24 UDP in the cytosol. stearoyl-lipoteichoic acid synthesis (n=24), linked, N-acetylglucosamine substituted (EC 2.7.8.-), encoded by g.3735.peg.245.
- Glycerol 3-phosphate + Tetradecanoyl-CoA (n-C14:0CoA) ⇌ 1-tetradecanoyl-sn-glycerol 3-phosphate + CoA in the cytosol. Tetradecanoyl-CoA(myristoyl)-glycerol-3-phosphate O-acyltransferase, encoded by g.3735.peg.1723 and g.3735.peg.1728.
- 24 CDPglycerol + Diglucosyl-1,2 dianteisoheptadecanoylglycerol ⇌ Anteisoheptadecanoyllipoteichoic acid (n=24), linked, unsubstituted + 24 CMP + 24 H+ in the cytosol. anteisoheptadecanoyl-lipoteichoic acid synthesis (n=24), linked, unsubstituted (EC 2.7.8.12), no gene assigned.
- Anteisoheptadecanoyllipoteichoic acid (n=24), linked, unsubstituted + 24 UDPglucose ⇌ Anteisoheptadecanoyllipoteichoic acid (n=24), linked, glucose substituted + 24 H+ + 24 UDP in the cytosol. Anteisoheptadecanoyl-lipoteichoic acid synthesis n=24 linked glucose substituted, no gene assigned.
- Anteisoheptadecanoyllipoteichoic acid (n=24), linked, unsubstituted + 24 D-alanine + 24 ATP → Anteisoheptadecanoyllipoteichoic acid (n=24), linked, D-alanine substituted + 24 AMP + 24 H2O + 24 Diphosphate in the cytosol. Anteisoheptadecanoyl-lipoteichoic acid synthesis n=24 unlinked D-alanine substituted, encoded by g.3735.peg.1157.
- Anteisoheptadecanoyllipoteichoic acid (n=24), linked, unsubstituted + 24 UDP-N-acetyl-alpha-D-glucosamine(2-) ⇌ Anteisoheptadecanoyllipoteichoic acid (n=24), linked, N-acetyl-D-glucosamine + 24 H+ + 24 UDP in the cytosol. anteisoheptadecanoyl-lipoteichoic acid synthesis (n=24), linked, N-acetylglucosamine substituted (EC 2.7.8.-), encoded by g.3735.peg.245.
- Myristoyllipoteichoic acid (n=24), linked, unsubstituted + 24 D-alanine + 24 ATP → Myristoyllipoteichoic acid (n=24), linked, D-alanine substituted + 24 AMP + 24 H2O + 24 Diphosphate in the cytosol. Myristoyl-lipoteichoic acid synthesis n=24 unlinked D-alanine substituted, encoded by g.3735.peg.1157.
- Palmitoyllipoteichoic acid (n=24), linked, unsubstituted + 24 D-alanine + 24 ATP → Palmitoyllipoteichoic acid (n=24), linked, D-alanine substituted + 24 AMP + 24 H2O + 24 Diphosphate in the cytosol. Palmitoyl-lipoteichoic acid synthesis n=24 unlinked D-alanine substituted, encoded by g.3735.peg.1157.
- Anteisopentadecanoyllipoteichoic acid (n=24), linked, unsubstituted + 24 D-alanine + 24 ATP → Anteisopentadecanoyllipoteichoic acid (n=24), linked, D-alanine substituted + 24 AMP + 24 H2O + 24 Diphosphate in the cytosol. Anteisopentadecanoyl-lipoteichoic acid synthesis n=24 unlinked D-alanine substituted, encoded by g.3735.peg.1157.
- Isotetradecanoyllipoteichoic acid (n=24), linked, unsubstituted + 24 D-alanine + 24 ATP → Isotetradecanoyllipoteichoic acid (n=24), linked, D-alanine substituted + 24 AMP + 24 H2O + 24 Diphosphate in the cytosol. Isotetradecanoyl-lipoteichoic acid synthesis n=24 unlinked D-alanine substituted, encoded by g.3735.peg.1157.
- Isopentadecanoyllipoteichoic acid (n=24), linked, unsubstituted + 24 D-alanine + 24 ATP → Isopentadecanoyllipoteichoic acid (n=24), linked, D-alanine substituted + 24 AMP + 24 H2O + 24 Diphosphate in the cytosol. Isopentadecanoyl-lipoteichoic acid synthesis n=24 unlinked D-alanine substituted, encoded by g.3735.peg.1157.
- Isohexadecanoyllipoteichoic acid (n=24), linked, unsubstituted + 24 D-alanine + 24 ATP → Isohexadecanoyllipoteichoic acid (n=24), linked, D-alanine substituted + 24 AMP + 24 H2O + 24 Diphosphate in the cytosol. Isohexadecanoyl-lipoteichoic acid synthesis n=24 unlinked D-alanine substituted, encoded by g.3735.peg.1157.
- 30 UDP-N-acetyl-D-galactosamine(2-) + H2O + 30 UDPglucose ⇌ minor teichoic acid (acetylgalactosamine glucose phosphate, n=30) + 30 UDP + 30 UMP in the cytosol. Minor teichoic acid synthesis (n=30), no gene assigned.
- Myristoyllipoteichoic acid (n=24), linked, unsubstituted + 24 UDP-N-acetyl-alpha-D-glucosamine(2-) ⇌ Myristoyllipoteichoic acid (n=24), linked, N-acetyl-D-glucosamine + 24 H+ + 24 UDP in the cytosol. myristoyl-lipoteichoic acid synthesis (n=24), linked, N-acetylglucosamine substituted (EC 2.7.8.-), encoded by g.3735.peg.245.
- Palmitoyllipoteichoic acid (n=24), linked, unsubstituted + 24 UDP-N-acetyl-alpha-D-glucosamine(2-) ⇌ Palmitoyllipoteichoic acid (n=24), linked, N-acetyl-D-glucosamine + 24 H+ + 24 UDP in the cytosol. palmitoyl-lipoteichoic acid synthesis (n=24), linked, N-acetylglucosamine substituted (EC 2.7.8.-), encoded by g.3735.peg.245.
- Anteisopentadecanoyllipoteichoic acid (n=24), linked, unsubstituted + 24 UDP-N-acetyl-alpha-D-glucosamine(2-) ⇌ Anteisopentadecanoyllipoteichoic acid (n=24), linked, N-acetyl-D-glucosamine + 24 H+ + 24 UDP in the cytosol. anteisopentadecanoyl-lipoteichoic acid synthesis (n=24), linked, N-acetylglucosamine substituted (EC 2.7.8.-), encoded by g.3735.peg.245.
- Isotetradecanoyllipoteichoic acid (n=24), linked, unsubstituted + 24 UDP-N-acetyl-alpha-D-glucosamine(2-) ⇌ Isotetradecanoyllipoteichoic acid (n=24), linked, N-acetyl-D-glucosamine + 24 H+ + 24 UDP in the cytosol. isotetradecanoyl-lipoteichoic acid synthesis (n=24), linked, N-acetylglucosamine substituted (EC 2.7.8.-), encoded by g.3735.peg.245.
- Isopentadecanoyllipoteichoic acid (n=24), linked, unsubstituted + 24 UDP-N-acetyl-alpha-D-glucosamine(2-) ⇌ Isopentadecanoyllipoteichoic acid (n=24), linked, N-acetyl-D-glucosamine + 24 H+ + 24 UDP in the cytosol. isopentadecanoyl-lipoteichoic acid synthesis (n=24), linked, N-acetylglucosamine substituted (EC 2.7.8.-), encoded by g.3735.peg.245.
- Isohexadecanoyllipoteichoic acid (n=24), linked, unsubstituted + 24 UDP-N-acetyl-alpha-D-glucosamine(2-) ⇌ Isohexadecanoyllipoteichoic acid (n=24), linked, N-acetyl-D-glucosamine + 24 H+ + 24 UDP in the cytosol. isohexadecanoyl-lipoteichoic acid synthesis (n=24), linked, N-acetylglucosamine substituted (EC 2.7.8.-), encoded by g.3735.peg.245.

Subsystem: Cell wall biosynthesis